Entner-Doudoroff pathway II (non-phosphorylative) in Phenylobacterium zucineum
Subsystem of Phenylobacterium-zucineum (paromita98/RECONSTRUCTION-OF-GENOME-SCALE-METABOLIC-MODEL), a genome-scale metabolic model of Phenylobacterium zucineum. It holds 20 reactions and 5 genes.

- H2O + Gluconolactone → H+ + GLCN in the cytosol. D-Glucono-1,5-lactone lactonohydrolase (EC 3.1.1.17), no gene assigned. KEGG R01519; MetaNetX MNXR107037.
- GLCN → H2O + 2-keto-3-deoxygluconate in the cytosol. D-gluconate hydro-lyase (2-dehydro-3-deoxy-D-gluconate-forming) (EC 4.2.1.140, 4.2.1.39), encoded by NC_011144_1_2837121_2838311. MetaNetX MNXR107047.
- H2O + L-Arabinono-1,5-lactone → H+ + L-Arabinonate in the cytosol. L-Arabinono-1,5-lactone lactonohydrolase (EC 3.1.1.17), no gene assigned.
- H2O + L-Gulonolactone ⇌ H+ + Gulonate in the cytosol. L-Gulono-1,4-lactone lactonohydrolase (EC 3.1.1.17), no gene assigned. KEGG R02933; MetaNetX MNXR100250.
- H2O + 2-Oxepanone → H+ + 6-Hydroxyhexanoate in the cytosol. epsilon-Caprolactone lactonohydrolase (EC 3.1.1.17), no gene assigned. KEGG R03751; MetaNetX MNXR108397.
- 3-Phospho-D-erythronate ⇌ H2O + Phosphoenol-4-deoxy-3-tetrulosonate in the cytosol. 3-Phospho-D-erythronate hydro-lyase (EC 4.2.1.11), encoded by NC_011144_1_1957917_1956661. KEGG R04206; MetaNetX MNXR108733.
- H2O + Dehydroascorbate → 2,3-Dioxo-L-gulonate in the cytosol. L-Dehydroascorbate lactonohydrolase (EC 3.1.1.17), no gene assigned. KEGG R04785; MetaNetX MNXR97151.
- ATP + Glycerate → H+ + ADP + 2-Phospho-D-glycerate in the cytosol. ATP:(R)-glycerate 2-phosphotransferase (EC 2.7.1.165), no gene assigned. KEGG R08572; MetaNetX MNXR100329.
- 2-Phospho-D-glycerate ⇌ H2O + Phosphoenolpyruvate in the cytosol. 2-phospho-D-glycerate hydro-lyase (phosphoenolpyruvate-forming) (EC 4.2.1.11), encoded by NC_011144_1_1957917_1956661. KEGG R00658; MetaNetX MNXR97932.
- H+ + ADP + Phosphoenolpyruvate → Pyruvate + ATP in the cytosol. ATP:pyruvate 2-O-phosphotransferase (EC 2.7.1.40), encoded by NC_011144_1_3688962_3687583. KEGG R00200; MetaNetX MNXR103371.
- CO2 + H+ + Acetyl-CoA + 2 Reducedferredoxin ⇌ Pyruvate + CoA + 2 Oxidizedferredoxin in the cytosol. pyruvate ferredoxin oxidoreductase (EC 1.2.7.1), encoded by NC_011143_1_150531_147004.
- Pyruvate + 2 H+ + CoA + FMN → CO2 + Acetyl-CoA + FMNH2 in the cytosol. PDH2 (EC 1.2.7.1, 1.2.7.2), encoded by NC_011143_1_150531_147004.
- CoA + 2-Oxobutyrate + 2 Oxidizedferredoxin → CO2 + H+ + Propionyl-CoA + 2 Reducedferredoxin in the cytosol. 2-oxobutanoate:ferredoxin 2-oxidoreductase (CoA-propionylating) (EC 1.2.7.1, 1.2.7.2), encoded by NC_011143_1_152182_150575.
- H+ + Phosphoenolpyruvate + GDP → Pyruvate + GTP in the cytosol. GTP:pyruvate 2-O-phosphotransferase (EC 2.7.1.40), encoded by NC_011144_1_3688962_3687583. KEGG R00430; MetaNetX MNXR100460.
- H+ + Phosphoenolpyruvate + CDP → Pyruvate + CTP in the cytosol. CTP:pyruvate 2-O-phosphotransferase (EC 2.7.1.40), encoded by NC_011144_1_3688962_3687583. KEGG R00572; MetaNetX MNXR103373.
- H+ + UDP + Phosphoenolpyruvate → Pyruvate + UTP in the cytosol. UTP:pyruvate 2-O-phosphotransferase (EC 2.7.1.40), encoded by NC_011144_1_3688962_3687583. KEGG R00659; MetaNetX MNXR103372.
- H+ + Phosphoenolpyruvate + IDP → Pyruvate + ITP in the cytosol. ITP:pyruvate 2-O-phosphotransferase (EC 2.7.1.40), encoded by NC_011144_1_3688962_3687583. KEGG R00724; MetaNetX MNXR103374.
- H+ + Phosphoenolpyruvate + dADP → Pyruvate + dATP in the cytosol. dATP:pyruvate 2-O-phosphotransferase (EC 2.7.1.40), encoded by NC_011144_1_3688962_3687583. KEGG R01138; MetaNetX MNXR97145.
- H+ + Phosphoenolpyruvate + dGDP → Pyruvate + dGTP in the cytosol. dGTP:pyruvate 2-O-phosphotransferase (EC 2.7.1.40), encoded by NC_011144_1_3688962_3687583. KEGG R01858; MetaNetX MNXR95613.
- H+ + Phosphoenolpyruvate + NDP → Pyruvate + NTP in the cytosol. NTP:pyruvate O2-phosphotransferase (EC 2.7.1.40), encoded by NC_011144_1_3688962_3687583. KEGG R02320; MetaNetX MNXR107441.